Pathway: Metabolic pathways - Methanosarcina thermophila TM-1 (part 2 of 5)
KEGG pathway mthr01100
Organism: Methanosarcina thermophila TM-1 (Prokaryotes > Archaea > Methanobacteriota > Methanosarcina)
Genes are placed on KEGG's reference pathway by orthology. The organism may not use every step.

Methanofuran biosynthesis (module M00935, complete in this genome):
5. Tyramine <=> gamma-Glutamyltyramine. ATP + Tyramine + L-Glutamate <=> ADP + Orthophosphate + gamma-Glutamyltyramine (R10902, EC 6.3.4.24). Catalysed by tyramine---L-glutamate ligase: MSTHT_0225.
6. [5-(Aminomethyl)furan-3-yl]methyl diphosphate + gamma-Glutamyltyramine <=> (4-{4-[2-(gamma-L-Glutamylamino)ethyl]phenoxymethyl}furan-2-yl)methanamine. [5-(Aminomethyl)furan-3-yl]methyl diphosphate + gamma-Glutamyltyramine <=> (4-{4-[2-(gamma-L-Glutamylamino)ethyl]phenoxymethyl}furan-2-yl)methanamine + Diphosphate (R11040, EC 2.5.1.131). Catalysed by (4-(4-[2-(gamma-L-glutamylamino)ethyl]phenoxymethyl)furan-2-yl)methanamine synthase: MSTHT_0226.

Ornithine biosynthesis, glutamate => ornithine (module M00028, complete in this genome):
1. L-Glutamate <=> N-Acetyl-L-glutamate. Acetyl-CoA + L-Glutamate <=> CoA + N-Acetyl-L-glutamate (R00259, EC 2.3.1.1). Catalysed by amino-acid N-acetyltransferase: MSTHT_1617, MSTHT_2046; glutamate N-acetyltransferase / amino-acid N-acetyltransferase: MSTHT_1056.
2. N-Acetyl-L-glutamate <=> N-Acetyl-L-glutamate 5-phosphate. ATP + N-Acetyl-L-glutamate <=> ADP + N-Acetyl-L-glutamate 5-phosphate (R02649, EC 2.7.2.8). Catalysed by acetylglutamate kinase: MSTHT_1660.
3. N-Acetyl-L-glutamate 5-phosphate <=> N-Acetyl-L-glutamate 5-semialdehyde. N-Acetyl-L-glutamate 5-semialdehyde + Orthophosphate + NADP+ <=> N-Acetyl-L-glutamate 5-phosphate + NADPH + H+ (R03443, EC 1.2.1.38). Catalysed by N-acetyl-gamma-glutamyl-phosphate reductase: MSTHT_1054.
4. N-Acetyl-L-glutamate 5-semialdehyde <=> N-Acetylornithine. N-Acetylornithine + 2-Oxoglutarate <=> N-Acetyl-L-glutamate 5-semialdehyde + L-Glutamate (R02283, EC 2.6.1.11). Catalysed by acetylornithine/N-succinyldiaminopimelate aminotransferase: MSTHT_1903.
5. N-Acetylornithine <=> L-Ornithine. N-Acetylornithine + L-Glutamate <=> L-Ornithine + N-Acetyl-L-glutamate (R02282, EC 2.3.1.35). Catalysed by glutamate N-acetyltransferase / amino-acid N-acetyltransferase: MSTHT_1056.

Pyrimidine ribonucleotide biosynthesis, UMP => UDP/UTP,CDP/CTP (module M00052, complete in this genome):
1. UMP <=> UDP. ATP + UMP <=> ADP + UDP (R00158, EC 2.7.4.22). Catalysed by uridylate kinase: MSTHT_2153.
2. UDP <=> UTP. ATP + UDP <=> ADP + UTP (R00156, EC 2.7.4.6). Catalysed by nucleoside-diphosphate kinase: MSTHT_0877.
3. UTP <=> CTP. ATP + UTP + Ammonia <=> ADP + Orthophosphate + CTP (R00571, EC 6.3.4.2). Catalysed by CTP synthase: MSTHT_0130. Alternatively: ATP + UTP + L-Glutamine + H2O <=> ADP + Orthophosphate + CTP + L-Glutamate (R00573, EC 6.3.4.2). Catalysed by CTP synthase: MSTHT_0130.
4. CTP <=> CDP. ATP + CDP <=> ADP + CTP (R00570, EC 2.7.4.6). Catalysed by nucleoside-diphosphate kinase: MSTHT_0877.

Citrate cycle, first carbon oxidation, oxaloacetate => 2-oxoglutarate (module M00010, complete in this genome):
1. Oxaloacetate + Acetyl-CoA <=> Citrate. Citrate + CoA <=> Acetyl-CoA + H2O + Oxaloacetate (R00351, EC 2.3.3.1, 2.3.3.3). Catalysed by citrate synthase: MSTHT_2038; citrate (Re)-synthase: MSTHT_1587.
2. Citrate <=> Isocitrate. Citrate <=> cis-Aconitate + H2O (R01325, EC 4.2.1.3). Catalysed by aconitate hydratase: MSTHT_2037. Then: Isocitrate <=> cis-Aconitate + H2O (R01900, EC 4.2.1.3). Catalysed by aconitate hydratase: MSTHT_2037. Alternatively: Citrate <=> Isocitrate (R01324, EC 4.2.1.3). Catalysed by aconitate hydratase: MSTHT_2037.
3. Isocitrate <=> 2-Oxoglutarate. Isocitrate + NAD+ <=> 2-Oxoglutarate + CO2 + NADH + H+ (R00709, EC 1.1.1.41). Catalysed by isocitrate dehydrogenase (NAD+): MSTHT_1588.

Molybdenum cofactor biosynthesis, GTP => molybdenum cofactor (module M00880, complete in this genome):
1. GTP <=> (8S)-3',8-Cyclo-7,8-dihydroguanosine 5'-triphosphate. GTP + S-Adenosyl-L-methionine + Reduced acceptor <=> (8S)-3',8-Cyclo-7,8-dihydroguanosine 5'-triphosphate + 5'-Deoxyadenosine + L-Methionine + Acceptor (R09394, EC 4.1.99.22). Catalysed by GTP 3',8-cyclase: MSTHT_0755, MSTHT_1890.
2. (8S)-3',8-Cyclo-7,8-dihydroguanosine 5'-triphosphate <=> Precursor Z. (8S)-3',8-Cyclo-7,8-dihydroguanosine 5'-triphosphate + H2O <=> Precursor Z + Diphosphate (R11372, EC 4.6.1.17). Catalysed by cyclic pyranopterin monophosphate synthase: MSTHT_2465.
3. Precursor Z <=> Molybdopterin. Precursor Z + 2 Thiocarboxy-[sulfur-carrier protein] <=> Molybdopterin + 2 Sulfur-carrier protein (R09395, EC 2.8.1.12). Catalysed by molybdopterin synthase catalytic subunit: MSTHT_0170.
4. Molybdopterin <=> Adenylated molybdopterin. ATP + Molybdopterin <=> Diphosphate + Adenylated molybdopterin (R09726, EC 2.7.7.75). Catalysed by molybdopterin adenylyltransferase: MSTHT_1955.
5. Adenylated molybdopterin <=> Molybdoenzyme molybdenum cofactor. Adenylated molybdopterin + Molybdate <=> Molybdoenzyme molybdenum cofactor + AMP + H2O (R09735, EC 2.10.1.1). Catalysed by molybdopterin molybdotransferase: MSTHT_1452, MSTHT_1775.

Thiamine biosynthesis, archaea, AIR (+ NAD+) => TMP/TPP (module M00896, complete in this genome):
1. Glycine + NAD+ <=> ADP-5-ethyl-4-methylthiazole-2-carboxylate. NAD+ + Glycine + Hydrogen sulfide <=> Nicotinamide + ADP-5-ethyl-4-methylthiazole-2-carboxylate + 3 H2O (R12026, EC 2.4.2.59). Catalysed by sulfide-dependent adenosine diphosphate thiazole synthase: MSTHT_0054.
2. ADP-5-ethyl-4-methylthiazole-2-carboxylate <=> 2-(2-Carboxy-4-methylthiazol-5-yl)ethyl phosphate. Reaction R10711. No gene is listed for this step.
3. New starting compound: Aminoimidazole ribotide <=> 4-Amino-2-methyl-5-(phosphooxymethyl)pyrimidine. Aminoimidazole ribotide + S-Adenosyl-L-methionine <=> 4-Amino-2-methyl-5-(phosphooxymethyl)pyrimidine + 5'-Deoxyadenosine + L-Methionine + Formate + CO (R03472, EC 4.1.99.17). Catalysed by phosphomethylpyrimidine synthase: MSTHT_0075, MSTHT_1607.
4. 4-Amino-2-methyl-5-(phosphooxymethyl)pyrimidine <=> 4-Amino-5-hydroxymethyl-2-methylpyrimidine diphosphate. ATP + 4-Amino-2-methyl-5-(phosphooxymethyl)pyrimidine <=> ADP + 4-Amino-5-hydroxymethyl-2-methylpyrimidine diphosphate (R04509, EC 2.7.4.7). Catalysed by hydroxymethylpyrimidine kinase / phosphomethylpyrimidine kinase / thiamine-phosphate diphosphorylase: MSTHT_1098.
5. 4-Amino-5-hydroxymethyl-2-methylpyrimidine diphosphate + 2-(2-Carboxy-4-methylthiazol-5-yl)ethyl phosphate <=> Thiamin monophosphate. 4-Amino-5-hydroxymethyl-2-methylpyrimidine diphosphate + 2-(2-Carboxy-4-methylthiazol-5-yl)ethyl phosphate <=> Thiamin monophosphate + Diphosphate + CO2 (R10712, EC 2.5.1.3). Catalysed by thiamine-phosphate pyrophosphorylase: MSTHT_0331; hydroxymethylpyrimidine kinase / phosphomethylpyrimidine kinase / thiamine-phosphate diphosphorylase: MSTHT_1098; thiamine-phosphate diphosphorylase: MSTHT_0630.
6. Thiamin monophosphate <=> Thiamin diphosphate. ATP + Thiamin monophosphate <=> ADP + Thiamin diphosphate (R00617, EC 2.7.4.16). Catalysed by thiamine-monophosphate kinase: MSTHT_1865.

Adenine ribonucleotide biosynthesis, IMP => ADP,ATP (module M00049, complete in this genome):
1. IMP <=> N6-(1,2-Dicarboxyethyl)-AMP. GTP + IMP + L-Aspartate <=> GDP + Orthophosphate + N6-(1,2-Dicarboxyethyl)-AMP (R01135, EC 6.3.4.4). Catalysed by adenylosuccinate synthase: MSTHT_2261.
2. N6-(1,2-Dicarboxyethyl)-AMP <=> AMP. N6-(1,2-Dicarboxyethyl)-AMP <=> Fumarate + AMP (R01083, EC 4.3.2.2). Catalysed by adenylosuccinate lyase: MSTHT_1544.
3. AMP <=> ADP. ATP + AMP <=> 2 ADP (R00127, EC 2.7.4.3). Catalysed by adenylate kinase: MSTHT_1141; adenylate kinase: MSTHT_2391.
4. ADP <=> ATP. ATP + NDP <=> ADP + Nucleoside triphosphate (R00331, EC 2.7.4.6). Catalysed by nucleoside-diphosphate kinase: MSTHT_0877.

Isoleucine biosynthesis, pyruvate => 2-oxobutanoate (module M00535, complete in this genome):
1. Pyruvate <=> (R)-2-Methylmalate. Acetyl-CoA + Pyruvate + H2O <=> (R)-2-Methylmalate + CoA (R07399, EC 2.3.3.21). Catalysed by (R)-citramalate synthase: MSTHT_2351.
2. (R)-2-Methylmalate <=> 2-Methylmaleate. (R)-2-Methylmalate <=> 2-Methylmaleate + H2O (R03896, EC 4.2.1.35). Catalysed by 3-isopropylmalate/(R)-2-methylmalate dehydratase large subunit: MSTHT_0832; 3-isopropylmalate/(R)-2-methylmalate dehydratase small subunit: MSTHT_1983.
3. 2-Methylmaleate <=> D-erythro-3-Methylmalate. 2-Methylmaleate + H2O <=> D-erythro-3-Methylmalate (R03898, EC 4.2.1.35). Catalysed by 3-isopropylmalate/(R)-2-methylmalate dehydratase large subunit: MSTHT_0832; 3-isopropylmalate/(R)-2-methylmalate dehydratase small subunit: MSTHT_1983.
4. D-erythro-3-Methylmalate <=> 2-Oxobutanoate. 2-Oxobutanoate + CO2 + NADH + H+ <=> D-erythro-3-Methylmalate + NAD+ (R00994, EC 1.1.1.85). Catalysed by 3-isopropylmalate dehydrogenase: MSTHT_1982.

Leucine biosynthesis, 2-oxoisovalerate => 2-oxoisocaproate (module M00432, complete in this genome):
1. 3-Methyl-2-oxobutanoic acid + Acetyl-CoA <=> alpha-Isopropylmalate. alpha-Isopropylmalate + CoA <=> Acetyl-CoA + 3-Methyl-2-oxobutanoic acid + H2O (R01213, EC 2.3.3.13). Catalysed by 2-isopropylmalate synthase: MSTHT_1793.
2. alpha-Isopropylmalate => (2R,3S)-3-Isopropylmalate. alpha-Isopropylmalate <=> 2-Isopropylmaleate + H2O (R03968, EC 4.2.1.33). Catalysed by 3-isopropylmalate/(R)-2-methylmalate dehydratase large subunit: MSTHT_0832; 3-isopropylmalate/(R)-2-methylmalate dehydratase small subunit: MSTHT_1983. Then: (2R,3S)-3-Isopropylmalate <=> 2-Isopropylmaleate + H2O (R04001, EC 4.2.1.33). Catalysed by 3-isopropylmalate/(R)-2-methylmalate dehydratase large subunit: MSTHT_0832; 3-isopropylmalate/(R)-2-methylmalate dehydratase small subunit: MSTHT_1983.
3. (2R,3S)-3-Isopropylmalate <=> 4-Methyl-2-oxopentanoate. (2R,3S)-3-Isopropylmalate + NAD+ <=> (2S)-2-Isopropyl-3-oxosuccinate + NADH + H+ (R04426, EC 1.1.1.85). Catalysed by 3-isopropylmalate dehydrogenase: MSTHT_1982. Then: 4-Methyl-2-oxopentanoate + CO2 <=> (2S)-2-Isopropyl-3-oxosuccinate (R01652). Non-enzymatic.

dTDP-L-Rha biosynthesis, Glc-1P => dTDP-L-Rha (module M00793, complete in this genome):
1. D-Glucose 1-phosphate <=> dTDP-glucose. dTTP + D-Glucose 1-phosphate <=> Diphosphate + dTDP-glucose (R02328, EC 2.7.7.24). Catalysed by glucose-1-phosphate thymidylyltransferase: MSTHT_1173, MSTHT_2545; UDP-N-acetylglucosamine diphosphorylase / glucose-1-phosphate thymidylyltransferase / UDP-N-acetylgalactosamine diphosphorylase / glucosamine-1-phosphate N-acetyltransferase / galactosamine-1-phosphate N-acetyltransferase: MSTHT_2542.
2. dTDP-glucose <=> dTDP-4-oxo-6-deoxy-D-glucose. dTDP-glucose <=> dTDP-4-oxo-6-deoxy-D-glucose + H2O (R06513, EC 4.2.1.46). Catalysed by dTDP-glucose 4,6-dehydratase: MSTHT_1171.
3. dTDP-4-oxo-6-deoxy-D-glucose <=> dTDP-4-dehydro-beta-L-rhamnose (R06514, EC 5.1.3.13). Catalysed by dTDP-4-dehydrorhamnose 3,5-epimerase: MSTHT_1170.
4. dTDP-4-dehydro-beta-L-rhamnose <=> dTDP-L-rhamnose. dTDP-L-rhamnose + NADP+ <=> dTDP-4-dehydro-beta-L-rhamnose + NADPH + H+ (R02777, EC 1.1.1.133). Catalysed by dTDP-4-dehydrorhamnose reductase: MSTHT_1172.

Coenzyme F430 biosynthesis, sirohydrochlorin => coenzyme F430 (module M00836, complete in this genome):
1. Sirohydrochlorin <=> Nickel-sirohydrochlorin. Sirohydrochlorin + Nickel(2+) <=> Nickel-sirohydrochlorin + 2 H+ (R11626, EC 4.99.1.11). Catalysed by sirohydrochlorin cobalto/nickelchelatase: MSTHT_2448.
2. Nickel-sirohydrochlorin <=> Nickel-sirohydrochlorin a,c-diamide. Nickel-sirohydrochlorin + 2 ATP + 2 L-Glutamine + 2 H2O <=> Nickel-sirohydrochlorin a,c-diamide + 2 ADP + 2 L-Glutamate + 2 Orthophosphate (R11627, EC 6.3.5.12). Catalysed by Ni-sirohydrochlorin a,c-diamide synthase: MSTHT_2452.
3. Nickel-sirohydrochlorin a,c-diamide <=> 15,17(3)-Seco-F430-17(3)-acid. ATP + Nickel-sirohydrochlorin a,c-diamide + 3 Reduced acceptor + H2O <=> ADP + Orthophosphate + 15,17(3)-Seco-F430-17(3)-acid + 3 Acceptor (R11628, EC 6.3.3.7). Catalysed by Ni-sirohydrochlorin a,c-diamide reductive cyclase subunit CfbC: MSTHT_2451; Ni-sirohydrochlorin a,c-diamide reductive cyclase subunit CfbD: MSTHT_2450.
4. 15,17(3)-Seco-F430-17(3)-acid <=> Coenzyme F430. 15,17(3)-Seco-F430-17(3)-acid + ATP <=> Coenzyme F430 + ADP + Orthophosphate (R11629, EC 6.4.1.9). Catalysed by coenzyme F430 synthetase: MSTHT_2449.

UDP-GlcNAc biosynthesis, prokaryotes, Fru-6P => UDP-GlcNAc (module M00909, complete in this genome):
1. D-Fructose 6-phosphate <=> D-Glucosamine 6-phosphate. L-Glutamine + D-Fructose 6-phosphate <=> L-Glutamate + D-Glucosamine 6-phosphate (R00768, EC 2.6.1.16). Catalysed by glutamine---fructose-6-phosphate transaminase (isomerizing): MSTHT_2544.
2. D-Glucosamine 6-phosphate <=> alpha-D-Glucosamine 1-phosphate. alpha-D-Glucosamine 1-phosphate <=> D-Glucosamine 6-phosphate (R02060, EC 5.4.2.10). Catalysed by phosphoglucosamine mutase: MSTHT_2543.
3. alpha-D-Glucosamine 1-phosphate <=> N-Acetyl-alpha-D-glucosamine 1-phosphate. Acetyl-CoA + alpha-D-Glucosamine 1-phosphate <=> CoA + N-Acetyl-alpha-D-glucosamine 1-phosphate (R05332, EC 2.3.1.157). Catalysed by UDP-N-acetylglucosamine diphosphorylase / glucose-1-phosphate thymidylyltransferase / UDP-N-acetylgalactosamine diphosphorylase / glucosamine-1-phosphate N-acetyltransferase / galactosamine-1-phosphate N-acetyltransferase: MSTHT_2542.
4. N-Acetyl-alpha-D-glucosamine 1-phosphate <=> UDP-N-acetyl-alpha-D-glucosamine. UTP + N-Acetyl-alpha-D-glucosamine 1-phosphate <=> Diphosphate + UDP-N-acetyl-alpha-D-glucosamine (R00416, EC 2.7.7.23). Catalysed by UDP-N-acetylglucosamine diphosphorylase / glucose-1-phosphate thymidylyltransferase / UDP-N-acetylgalactosamine diphosphorylase / glucosamine-1-phosphate N-acetyltransferase / galactosamine-1-phosphate N-acetyltransferase: MSTHT_2542.

Thiamine salvage pathway, HMP/HET => TMP (module M00899, complete in this genome):
1. 5-(2-Hydroxyethyl)-4-methylthiazole <=> 4-Methyl-5-(2-phosphooxyethyl)thiazole. ATP + 5-(2-Hydroxyethyl)-4-methylthiazole <=> ADP + 4-Methyl-5-(2-phosphooxyethyl)thiazole (R04448, EC 2.7.1.50). Catalysed by hydroxyethylthiazole kinase: MSTHT_0330.
2. New starting compound: 4-Amino-5-hydroxymethyl-2-methylpyrimidine <=> 4-Amino-2-methyl-5-(phosphooxymethyl)pyrimidine. ATP + 4-Amino-5-hydroxymethyl-2-methylpyrimidine <=> ADP + 4-Amino-2-methyl-5-(phosphooxymethyl)pyrimidine (R03471, EC 2.7.1.49). Catalysed by hydroxymethylpyrimidine kinase / phosphomethylpyrimidine kinase / thiamine-phosphate diphosphorylase: MSTHT_1098.
3. 4-Amino-2-methyl-5-(phosphooxymethyl)pyrimidine <=> 4-Amino-5-hydroxymethyl-2-methylpyrimidine diphosphate. Reaction R04509 (MSTHT_1098), as in step 4 of module M00896.
4. 4-Amino-5-hydroxymethyl-2-methylpyrimidine diphosphate + 4-Methyl-5-(2-phosphooxyethyl)thiazole <=> Thiamin monophosphate. 4-Amino-5-hydroxymethyl-2-methylpyrimidine diphosphate + 4-Methyl-5-(2-phosphooxyethyl)thiazole <=> Diphosphate + Thiamin monophosphate (R03223, EC 2.5.1.3). Catalysed by thiamine-phosphate pyrophosphorylase: MSTHT_0331; hydroxymethylpyrimidine kinase / phosphomethylpyrimidine kinase / thiamine-phosphate diphosphorylase: MSTHT_1098; thiamine-phosphate diphosphorylase: MSTHT_0630.

C10-C20 isoprenoid biosynthesis, bacteria (module M00364, complete in this genome):
1. Dimethylallyl diphosphate + Isopentenyl diphosphate <=> Geranyl diphosphate. Dimethylallyl diphosphate + Isopentenyl diphosphate <=> Diphosphate + Geranyl diphosphate (R01658, EC 2.5.1.1). Catalysed by geranylgeranyl diphosphate synthase, type I: MSTHT_2121.
2. Geranyl diphosphate + Isopentenyl diphosphate <=> trans,trans-Farnesyl diphosphate. Geranyl diphosphate + Isopentenyl diphosphate <=> Diphosphate + trans,trans-Farnesyl diphosphate (R02003, EC 2.5.1.10). Catalysed by geranylgeranyl diphosphate synthase, type I: MSTHT_2121.
3. trans,trans-Farnesyl diphosphate + Isopentenyl diphosphate <=> Geranylgeranyl diphosphate. trans,trans-Farnesyl diphosphate + Isopentenyl diphosphate <=> Diphosphate + Geranylgeranyl diphosphate (R02061, EC 2.5.1.29). Catalysed by geranylgeranyl diphosphate synthase, type I: MSTHT_2121.

Proline biosynthesis, glutamate => proline (module M00015, complete in this genome):
1. L-Glutamate <=> L-Glutamyl 5-phosphate. ATP + L-Glutamate <=> ADP + L-Glutamyl 5-phosphate (R00239, EC 2.7.2.11). Catalysed by glutamate 5-kinase: MSTHT_1437.
2. L-Glutamyl 5-phosphate <=> L-Glutamate 5-semialdehyde. L-Glutamate 5-semialdehyde + Orthophosphate + NADP+ <=> L-Glutamyl 5-phosphate + NADPH + H+ (R03313, EC 1.2.1.41). Catalysed by glutamate-5-semialdehyde dehydrogenase: MSTHT_1438.
3. L-Glutamate 5-semialdehyde <=> (S)-1-Pyrroline-5-carboxylate. L-Glutamate 5-semialdehyde <=> (S)-1-Pyrroline-5-carboxylate + H2O (R03314). Non-enzymatic.
4. (S)-1-Pyrroline-5-carboxylate <=> L-Proline. L-Proline + NADP+ <=> (S)-1-Pyrroline-5-carboxylate + NADPH + H+ (R01251, EC 1.5.1.2). Catalysed by pyrroline-5-carboxylate reductase: MSTHT_1436.

Acetyl-CoA pathway, CO2 => acetyl-CoA (module M00422, complete in this genome):
1. CO2 <=> CO. CO + H2O + 2 Oxidized ferredoxin <=> CO2 + 2 Reduced ferredoxin + 2 H+ (R07157, EC 1.2.7.4). Catalysed by anaerobic carbon-monoxide dehydrogenase, CODH/ACS complex subunit alpha: MSTHT_2340; anaerobic carbon-monoxide dehydrogenase, CODH/ACS complex subunit epsilon: MSTHT_2339; anaerobic carbon-monoxide dehydrogenase iron sulfur subunit: MSTHT_0127; anaerobic carbon-monoxide dehydrogenase catalytic subunit: MSTHT_0128.
2. CO <=> Acetyl-CoA. Reaction R09096 (MSTHT_2338, MSTHT_2336, MSTHT_2335), as in step 3 of module M00357. Alternatively: Acetyl-CoA + Tetrahydrosarcinapterin <=> CoA + 5-Methyl-H4SPT + CO (R10219). Catalysed by acetyl-CoA decarbonylase/synthase, CODH/ACS complex subunit beta: MSTHT_2338; acetyl-CoA decarbonylase/synthase, CODH/ACS complex subunit delta: MSTHT_2336; acetyl-CoA decarbonylase/synthase, CODH/ACS complex subunit gamma: MSTHT_2335.

Pentose phosphate pathway, archaea, fructose-6P => ribose-5P (module M00580, complete in this genome):
1. D-Fructose 6-phosphate <=> D-arabino-Hex-3-ulose 6-phosphate. D-arabino-Hex-3-ulose 6-phosphate <=> D-Fructose 6-phosphate (R05339, EC 5.3.1.27). Catalysed by 6-phospho-3-hexuloisomerase: MSTHT_0838; 3-hexulose-6-phosphate synthase / 6-phospho-3-hexuloisomerase: MSTHT_1664.
2. D-arabino-Hex-3-ulose 6-phosphate <=> D-Ribulose 5-phosphate. D-Ribulose 5-phosphate + Formaldehyde <=> D-arabino-Hex-3-ulose 6-phosphate (R05338, EC 4.1.2.43). Catalysed by bifunctional enzyme Fae/Hps: MSTHT_1787; 3-hexulose-6-phosphate synthase / 6-phospho-3-hexuloisomerase: MSTHT_1664.
3. D-Ribulose 5-phosphate <=> D-Ribose 5-phosphate. D-Ribose 5-phosphate <=> D-Ribulose 5-phosphate (R01056, EC 5.3.1.6). Catalysed by ribose 5-phosphate isomerase A: MSTHT_0767.

Arginine biosynthesis, ornithine => arginine (module M00844, complete in this genome):
1. Carbamoyl phosphate + L-Ornithine <=> L-Citrulline. Carbamoyl phosphate + L-Ornithine <=> Orthophosphate + L-Citrulline (R01398, EC 2.1.3.3). Catalysed by ornithine carbamoyltransferase: MSTHT_0106.
2. L-Citrulline + L-Aspartate <=> N-(L-Arginino)succinate. ATP + L-Citrulline + L-Aspartate <=> AMP + Diphosphate + N-(L-Arginino)succinate (R01954, EC 6.3.4.5). Catalysed by argininosuccinate synthase: MSTHT_0388.
3. N-(L-Arginino)succinate <=> L-Arginine + Fumarate. N-(L-Arginino)succinate <=> Fumarate + L-Arginine (R01086, EC 4.3.2.1). Catalysed by argininosuccinate lyase: MSTHT_0970.

Heme biosynthesis, archaea, siroheme => heme (module M00847, complete in this genome):
1. Siroheme <=> 12,18-Didecarboxysiroheme. Siroheme <=> 12,18-Didecarboxysiroheme + 2 CO2 (R12000, EC 4.1.1.111). Catalysed by siroheme decarboxylase: MSTHT_2088, MSTHT_2089.
2. 12,18-Didecarboxysiroheme <=> Fe-coproporphyrin III (R12001). Catalysed by Fe-coproporphyrin III synthase: MSTHT_2534.
3. Fe-coproporphyrin III <=> Heme. Fe-coproporphyrin III + 2 S-Adenosyl-L-methionine <=> Heme + 2 CO2 + 2 5'-Deoxyadenosine + 2 L-Methionine (R12002, EC 1.3.98.6). Catalysed by AdoMet-dependent heme synthase: MSTHT_2087.

GDP-Man biosynthesis, Fru-6P => GDP-Man (module M01000, complete in this genome):
1. D-Fructose 6-phosphate <=> D-Mannose 6-phosphate. D-Mannose 6-phosphate <=> D-Fructose 6-phosphate (R00772, EC 5.3.1.8). Catalysed by mannose-1-phosphate guanylyltransferase / mannose-6-phosphate isomerase: MSTHT_2362.
2. D-Mannose 6-phosphate <=> D-Mannose 1-phosphate (R01818, EC 5.4.2.8). Catalysed by phosphomannomutase / phosphoglucomutase: MSTHT_2044.
3. D-Mannose 1-phosphate <=> GDP-mannose. GTP + D-Mannose 1-phosphate <=> Diphosphate + GDP-mannose (R00885, EC 2.7.7.13). Catalysed by mannose-1-phosphate guanylyltransferase: MSTHT_2511; mannose-1-phosphate guanylyltransferase / mannose-6-phosphate isomerase: MSTHT_2362.

Cysteine biosynthesis, serine => cysteine (module M00021, complete in this genome):
1. L-Serine <=> O-Acetyl-L-serine. L-Serine + Acetyl-CoA <=> O-Acetyl-L-serine + CoA (R00586, EC 2.3.1.30). Catalysed by serine O-acetyltransferase: MSTHT_0338, MSTHT_1431, MSTHT_1494.
2. O-Acetyl-L-serine + Hydrogen sulfide <=> L-Cysteine. O-Acetyl-L-serine + Hydrogen sulfide <=> L-Cysteine + Acetate (R00897, EC 2.5.1.47). Catalysed by cysteine synthase: MSTHT_0339.

CAM (Crassulacean acid metabolism), dark (module M00168, complete in this genome):
1. Phosphoenolpyruvate + CO2 <=> Oxaloacetate. Orthophosphate + Oxaloacetate <=> H2O + Phosphoenolpyruvate + CO2 (R00345, EC 4.1.1.31). Catalysed by phosphoenolpyruvate carboxylase: MSTHT_0639.
2. Oxaloacetate <=> (S)-Malate. (S)-Malate + NAD+ <=> Oxaloacetate + NADH + H+ (R00342, EC 1.1.1.37). Catalysed by malate dehydrogenase: MSTHT_1283.

Cobalamin biosynthesis, anaerobic, uroporphyrinogen III => sirohydrochlorin => cobyrinate a,c-diamide (module M00924, partly present):
1. Uroporphyrinogen III <=> Precorrin 2. 2 S-Adenosyl-L-methionine + Uroporphyrinogen III <=> 2 S-Adenosyl-L-homocysteine + Precorrin 2 (R03194, EC 2.1.1.107). Catalysed by uroporphyrin-III C-methyltransferase: MSTHT_2536.
2. Precorrin 2 <=> Sirohydrochlorin. Precorrin 2 + NAD+ <=> Sirohydrochlorin + NADH + H+ (R03947, EC 1.3.1.76). Catalysed by precorrin-2 dehydrogenase: MSTHT_2090.
3. Sirohydrochlorin <=> Cobalt-sirohydrochlorin. Sirohydrochlorin + Cobalt ion <=> Cobalt-sirohydrochlorin + 2 H+ (R05807, EC 4.99.1.3). Catalysed by sirohydrochlorin cobalto/nickelchelatase: MSTHT_2448.
4. Cobalt-sirohydrochlorin <=> Cobalt-factor III. Cobalt-sirohydrochlorin + S-Adenosyl-L-methionine <=> Cobalt-factor III + S-Adenosyl-L-homocysteine (R05808, EC 2.1.1.151). Catalysed by precorrin-2/cobalt-factor-2 C20-methyltransferase: MSTHT_1585.
5. Cobalt-factor III <=> Cobalt-precorrin 4. S-Adenosyl-L-methionine + Cobalt-factor III + Reduced acceptor <=> S-Adenosyl-L-homocysteine + Cobalt-precorrin 4 + Acceptor (R11580, EC 2.1.1.272). Catalysed by precorrin-3B C17-methyltransferase / cobalt-factor III methyltransferase: MSTHT_1581.
6. Cobalt-precorrin 4 <=> Cobalt-precorrin 5A. Cobalt-precorrin 4 + S-Adenosyl-L-methionine <=> Cobalt-precorrin 5A + S-Adenosyl-L-homocysteine (R05810, EC 2.1.1.271). Catalysed by precorrin-4/cobalt-precorrin-4 C11-methyltransferase: MSTHT_1584.
7. Cobalt-precorrin 5A <=> Cobalt-precorrin 5B. Cobalt-precorrin 5A + H2O <=> Cobalt-precorrin 5B + Acetaldehyde (R07772, EC 3.7.1.12). Catalysed by cobalt-precorrin 5A hydrolase: MSTHT_1582, MSTHT_1583.
8. Cobalt-precorrin 5B <=> Cobalt-precorrin 6. Cobalt-precorrin 5B + S-Adenosyl-L-methionine <=> Cobalt-precorrin 6 + S-Adenosyl-L-homocysteine (R07773, EC 2.1.1.195). Catalysed by cobalt-precorrin-5B (C1)-methyltransferase: MSTHT_2057.
9. Cobalt-precorrin 6 <=> Cobalt-dihydro-precorrin 6. Reaction R05812. No gene is listed for this step.
10. Cobalt-dihydro-precorrin 6 <=> Cobalt-precorrin 7. Cobalt-dihydro-precorrin 6 + S-Adenosyl-L-methionine <=> Cobalt-precorrin 7 + S-Adenosyl-L-homocysteine + CO2 (R07774, EC 2.1.1.196). Catalysed by cobalt-precorrin-6B (C15)-methyltransferase: MSTHT_1586.
11. Cobalt-precorrin 7 <=> Cobalt-precorrin 8. Cobalt-precorrin 7 + S-Adenosyl-L-methionine <=> Cobalt-precorrin 8 + S-Adenosyl-L-homocysteine (R07775, EC 2.1.1.289). Catalysed by cobalt-precorrin-7 (C5)-methyltransferase: MSTHT_2056.
12. Cobalt-precorrin 8 <=> Cobyrinate (R05814, EC 5.4.99.60). Catalysed by precorrin-8X/cobalt-precorrin-8 methylmutase: MSTHT_1580.
13. Cobyrinate <=> Cob(II)yrinate a,c diamide. Cobyrinate + 2 L-Glutamine + 2 ATP + 2 H2O <=> Cob(II)yrinate a,c diamide + 2 L-Glutamate + 2 ADP + 2 Orthophosphate (R05815, EC 6.3.5.11). Catalysed by cobyrinic acid a,c-diamide synthase: MSTHT_1892.

De novo purine biosynthesis, PRPP + glutamine => IMP (module M00048, partly present):
1. 5-Phospho-alpha-D-ribose 1-diphosphate + L-Glutamine <=> 5-Phosphoribosylamine. 5-Phosphoribosylamine + Diphosphate + L-Glutamate <=> L-Glutamine + 5-Phospho-alpha-D-ribose 1-diphosphate + H2O (R01072, EC 2.4.2.14). Catalysed by amidophosphoribosyltransferase: MSTHT_1100.
2. 5-Phosphoribosylamine <=> 5'-Phosphoribosylglycinamide. ATP + 5-Phosphoribosylamine + Glycine <=> ADP + Orthophosphate + 5'-Phosphoribosylglycinamide (R04144, EC 6.3.4.13). Catalysed by phosphoribosylamine---glycine ligase: MSTHT_0107.
3. 5'-Phosphoribosylglycinamide <=> 5'-Phosphoribosyl-N-formylglycinamide. 10-Formyltetrahydrofolate + 5'-Phosphoribosylglycinamide <=> Tetrahydrofolate + 5'-Phosphoribosyl-N-formylglycinamide (R04325, EC 2.1.2.2). Catalysed by phosphoribosylglycinamide formyltransferase 1: MSTHT_1081.
4. 5'-Phosphoribosyl-N-formylglycinamide <=> 2-(Formamido)-N1-(5'-phosphoribosyl)acetamidine. ATP + 5'-Phosphoribosyl-N-formylglycinamide + L-Glutamine + H2O <=> ADP + Orthophosphate + 2-(Formamido)-N1-(5'-phosphoribosyl)acetamidine + L-Glutamate (R04463, EC 6.3.5.3). Catalysed by phosphoribosylformylglycinamidine synthase subunit PurS: MSTHT_0823; phosphoribosylformylglycinamidine synthase subunit PurQ / glutaminase: MSTHT_0822; phosphoribosylformylglycinamidine synthase subunit PurL: MSTHT_1481.
5. 2-(Formamido)-N1-(5'-phosphoribosyl)acetamidine <=> Aminoimidazole ribotide. ATP + 2-(Formamido)-N1-(5'-phosphoribosyl)acetamidine <=> ADP + Orthophosphate + Aminoimidazole ribotide (R04208, EC 6.3.3.1). Catalysed by phosphoribosylformylglycinamidine cyclo-ligase: MSTHT_1911.
6. Aminoimidazole ribotide <=> 5-Carboxyamino-1-(5-phospho-D-ribosyl)imidazole. Reaction R07404. No gene is listed for this step.
7. 5-Carboxyamino-1-(5-phospho-D-ribosyl)imidazole <=> 1-(5-Phospho-D-ribosyl)-5-amino-4-imidazolecarboxylate (R07405, EC 5.4.99.18). Catalysed by 5-(carboxyamino)imidazole ribonucleotide mutase: MSTHT_0844.
8. 1-(5-Phospho-D-ribosyl)-5-amino-4-imidazolecarboxylate <=> 1-(5'-Phosphoribosyl)-5-amino-4-(N-succinocarboxamide)-imidazole. ATP + 1-(5-Phospho-D-ribosyl)-5-amino-4-imidazolecarboxylate + L-Aspartate <=> ADP + Orthophosphate + 1-(5'-Phosphoribosyl)-5-amino-4-(N-succinocarboxamide)-imidazole (R04591, EC 6.3.2.6). Catalysed by phosphoribosylaminoimidazole-succinocarboxamide synthase: MSTHT_1476.
9. 1-(5'-Phosphoribosyl)-5-amino-4-(N-succinocarboxamide)-imidazole <=> 1-(5'-Phosphoribosyl)-5-amino-4-imidazolecarboxamide. 1-(5'-Phosphoribosyl)-5-amino-4-(N-succinocarboxamide)-imidazole <=> Fumarate + 1-(5'-Phosphoribosyl)-5-amino-4-imidazolecarboxamide (R04559, EC 4.3.2.2). Catalysed by adenylosuccinate lyase: MSTHT_1544.
10. 1-(5'-Phosphoribosyl)-5-amino-4-imidazolecarboxamide <=> 1-(5'-Phosphoribosyl)-5-formamido-4-imidazolecarboxamide. 10-Formyltetrahydrofolate + 1-(5'-Phosphoribosyl)-5-amino-4-imidazolecarboxamide <=> Tetrahydrofolate + 1-(5'-Phosphoribosyl)-5-formamido-4-imidazolecarboxamide (R04560, EC 2.1.2.3). Catalysed by phosphoribosylaminoimidazolecarboxamide formyltransferase / IMP cyclohydrolase: MSTHT_1504. Alternatively: Formate + ATP + 1-(5'-Phosphoribosyl)-5-amino-4-imidazolecarboxamide <=> ADP + Orthophosphate + 1-(5'-Phosphoribosyl)-5-formamido-4-imidazolecarboxamide (R06975, EC 6.3.4.23). Catalysed by 5-formaminoimidazole-4-carboxamide-1-(beta)-D-ribofuranosyl 5'-monophosphate synthetase: MSTHT_1985, MSTHT_2423.
11. 1-(5'-Phosphoribosyl)-5-formamido-4-imidazolecarboxamide <=> IMP. IMP + H2O <=> 1-(5'-Phosphoribosyl)-5-formamido-4-imidazolecarboxamide (R01127, EC 3.5.4.10). Catalysed by phosphoribosylaminoimidazolecarboxamide formyltransferase / IMP cyclohydrolase: MSTHT_1504.

Reductive citrate cycle (Arnon-Buchanan cycle) (module M00173, partly present):
1. Acetyl-CoA <=> Pyruvate. 2 Reduced ferredoxin + Acetyl-CoA + CO2 + 2 H+ <=> 2 Oxidized ferredoxin + Pyruvate + CoA (R01196, EC 1.2.7.1, 1.2.7.11). Catalysed by pyruvate ferredoxin oxidoreductase alpha subunit: MSTHT_1843; pyruvate ferredoxin oxidoreductase beta subunit: MSTHT_0761, MSTHT_1842; pyruvate ferredoxin oxidoreductase delta subunit: MSTHT_1844; pyruvate ferredoxin oxidoreductase gamma subunit: MSTHT_1845; 2-oxoglutarate/2-oxoacid ferredoxin oxidoreductase subunit alpha: MSTHT_2526; 2-oxoglutarate/2-oxoacid ferredoxin oxidoreductase subunit beta: MSTHT_2525.
2. Pyruvate <=> Phosphoenolpyruvate. ATP + Pyruvate + H2O <=> AMP + Phosphoenolpyruvate + Orthophosphate (R00199, EC 2.7.9.2). Catalysed by pyruvate, water dikinase: MSTHT_0184. Alternatively: ATP + Pyruvate + Orthophosphate <=> AMP + Phosphoenolpyruvate + Diphosphate (R00206, EC 2.7.9.1). Catalysed by pyruvate, orthophosphate dikinase: MSTHT_2122.
3. Phosphoenolpyruvate <=> Oxaloacetate. Reaction R00345 (MSTHT_0639), as in step 1 of module M00168.
- Alternative to steps 2-3: Pyruvate <=> Oxaloacetate. ATP + Pyruvate + HCO3- <=> ADP + Orthophosphate + Oxaloacetate (R00344, EC 6.4.1.1). Catalysed by pyruvate carboxylase subunit A: MSTHT_2234; pyruvate carboxylase subunit B: MSTHT_2233.
4. Oxaloacetate <=> (S)-Malate. Reaction R00342 (MSTHT_1283), as in step 2 of module M00168.
